IMPSYN-HIGH-HCO3 in an organism or community that the file does not name
Subsystem of AOryzifermentans (Anna-cell/mimeco), a genome-scale metabolic model of an organism or community that the file does not name. It holds 6 reactions and 4 genes.

1. N6-(1,2-dicarboxyethyl)AMP AMP-lyase (fumarate-forming) (rxn00800_c0), EC 4.3.2.2
   Adenylosuccinate <-> AMP + Fumarate  (cytosol)
   Genes: WP_089178944.1
   KEGG R01083; MetaNetX MNXR95493

2. 1-(5'-Phosphoribosyl)-5-amino-4-(N-succinocarboxamide)-imidazole AMP-lyase (rxn03136_c0), EC 4.3.2.2
   SAICAR <-> H+ + Fumarate + AICAR  (cytosol)
   Genes: WP_089178944.1
   MetaNetX MNXR95494

3. 10-Formyltetrahydrofolate:5'-phosphoribosyl-5-amino-4-imidazolecarboxamide formyltransferase (rxn03137_c0), EC 2.1.2.3
   10-Formyltetrahydrofolate + AICAR <-> Tetrahydrofolate + FAICAR  (cytosol)
   Genes: WP_089178459.1
   KEGG R04560; MetaNetX MNXR95639

4. IMP 1,2-hydrolase (decyclizing) (rxn00832_c0), EC 3.5.4.10
   H2O + IMP <-> FAICAR  (cytosol)
   Genes: WP_089178459.1
   KEGG R01127; MetaNetX MNXR100783

5. NCAIR synthetase and NCAIR mutase (rxn05229_c0), EC 6.3.4.18
   ATP + H2CO3 + AIR -> Phosphate + H+ + ADP + 5'-Phosphoribosyl-4-carboxy-5-aminoimidazole  (cytosol)
   Genes: WP_089178883.1

6. 1-(5-Phosphoribosyl)-5-amino-4-carboxyimidazole:L-aspartate ligase (ADP-forming) (rxn03147_c0), EC 6.3.2.6
   ATP + L-Aspartate + 5'-Phosphoribosyl-4-carboxy-5-aminoimidazole -> Phosphate + H+ + ADP + SAICAR  (cytosol)
   Genes: WP_089178943.1
   MetaNetX MNXR103158